Valine, leucine and isoleucine biosynthesis in Lactiplantibacillus pentosus
Subsystem of Lactobacillus pentosus strain FL0421 (Tjmoutinho/Lactobacillus), a genome-scale metabolic model of Lactiplantibacillus pentosus. It holds 6 reactions and 5 genes.
The model file names no subsystems; reactions are grouped by the subsystem or pathway that their identifiers have in BiGG, VMH, KEGG or MetaCyc, so a group may be only a fragment of its pathway.

- H2O + Acetyl-CoA + 3-Methyl-2-oxobutanoate -> CoA + H+ + 2-Isopropylmalate in the cytosol. acetyl-CoA:3-methyl-2-oxobutanoate C-acetyltransferase (thioester-hydrolysing, carboxymethyl-forming) (EC 2.3.3.13, 4.1.3.12), encoded by 1589_._8_._peg_._1514.
- 2-Isopropylmalate <-> H2O + 2-Isopropylmaleate in the cytosol. 2-Isopropylmalate hydro-lyase (EC 4.2.1.33), encoded by (1589_._8_._peg_._1510 or 1589_._8_._peg_._1511) or 1589_._8_._peg_._1512 or ((1589_._8_._peg_._1510 or 1589_._8_._peg_._1511) and 1589_._8_._peg_._1512).
- 3-Isopropylmalate <-> H2O + 2-Isopropylmaleate in the cytosol. 3-Isopropylmalate hydro-lyase (EC 4.2.1.33), encoded by (1589_._8_._peg_._1510 or 1589_._8_._peg_._1511) or 1589_._8_._peg_._1512 or ((1589_._8_._peg_._1510 or 1589_._8_._peg_._1511) and 1589_._8_._peg_._1512).
- NAD + 3-Isopropylmalate <-> NADH + H+ + 2-isopropyl-3-oxosuccinate in the cytosol. 3-Isopropylmalate:NAD+ oxidoreductase (EC 1.1.1.85), encoded by 1589_._8_._peg_._1513 or 1589_._8_._peg_._1513.
- H+ + 2-isopropyl-3-oxosuccinate -> CO2 + 4MOP in the cytosol. 2-Oxo-4-methyl-3-carboxypentanoate decarboxylation, encoded by 1589_._8_._peg_._1513.
- NADH + CO2 + 2-Oxobutyrate <-> NAD + D-erythro-3-Methylmalate in the cytosol. (2R,3S)-3-methylmalate:NAD+ oxidoreductase (EC 1.1.1.85), encoded by 1589_._8_._peg_._1513.